A KEGG organism pathway
Organism: Enterococcus faecalis ATCC 29212 (Prokaryotes > Bacteria > Bacilli > Enterococcus)
The steps and any description are KEGG's general ones. This genome's genes are matched to them by orthology.

## Reaction sequence 1
1) D-Glucose 1-phosphate => dTDP-glucose. dTTP + D-Glucose 1-phosphate <=> Diphosphate + dTDP-glucose (R02328, EC 2.7.7.24). Catalysed by glucose-1-phosphate thymidylyltransferase: rfbA (DR75_1025).
2) dTDP-glucose => dTDP-4-oxo-6-deoxy-D-glucose. dTDP-glucose <=> dTDP-4-oxo-6-deoxy-D-glucose + H2O (R06513, EC 4.2.1.46). Catalysed by dTDP-glucose 4,6-dehydratase: rfbB (DR75_1023).
3) dTDP-4-oxo-6-deoxy-D-glucose <=> dTDP-4-dehydro-beta-L-rhamnose (R06514, EC 5.1.3.13). Catalysed by dTDP-4-dehydrorhamnose 3,5-epimerase: rfbC (DR75_1024).
4) dTDP-4-dehydro-beta-L-rhamnose => dTDP-L-rhamnose. dTDP-L-rhamnose + NADP+ <=> dTDP-4-dehydro-beta-L-rhamnose + NADPH + H+ (R02777, EC 1.1.1.133). Catalysed by dTDP-4-dehydrorhamnose reductase: rfbD (DR75_1022).

## Further reactions
UDP-N-acetyl-alpha-D-glucosamine <=> UDP-N-acetyl-D-mannosamine (R00420, EC 5.1.3.14). Catalysed by UDP-N-acetylglucosamine 2-epimerase (non-hydrolysing): DR75_1612.
D-Glucose 1-phosphate <=> UDP-glucose. UTP + D-Glucose 1-phosphate <=> Diphosphate + UDP-glucose (R00289, EC 2.7.7.9). Catalysed by UTP--glucose-1-phosphate uridylyltransferase: galU (DR75_744).
N-Acetyl-alpha-D-glucosamine 1-phosphate => UDP-N-acetyl-alpha-D-glucosamine. UTP + N-Acetyl-alpha-D-glucosamine 1-phosphate <=> Diphosphate + UDP-N-acetyl-alpha-D-glucosamine (R00416, EC 2.7.7.23). Catalysed by bifunctional UDP-N-acetylglucosamine pyrophosphorylase / glucosamine-1-phosphate N-acetyltransferase: glmU (DR75_2105).

Name of this pathway: O-Antigen nucleotide sugar biosynthesis - Enterococcus faecalis ATCC 29212
KEGG pathway efq00541
Class: Metabolism > Glycan biosynthesis and metabolism

## Modules complete in this genome
dTDP-L-Rha biosynthesis, Glc-1P => dTDP-L-Rha (M00793)
